Nucleotide Metabolism in an organism or community that the file does not name
Subsystem of iEcun (maureencarey/paradigm), a genome-scale metabolic model of an organism or community that the file does not name. It holds 3 reactions.
The model file names no subsystems; reactions are grouped by the subsystem or pathway that their identifiers have in BiGG, VMH, KEGG or MetaCyc, so a group may be only a fragment of its pathway.

reaction | equation | compartment | EC | gene rule | PMID
Adenylate kinase (Inorganic triphosphate) | AMP + Inorganic triphosphate => ADP + Diphosphate | cytoplasm | 2.7.4.3 | - | -
5-Methylcytosine aminohydrolase | 5-Methylcytosine + H2O + H+ => Ammonium + Thymine | cytoplasm | 3.5.4.1 | - | -
CTP synthase  NH3 | ATP + Ammonium + UTP => ADP + CTP + 2 H+ + Phosphate | cytoplasm | 6.3.4.2 | - | -